Starch and sucrose metabolism in Paenibacillus sp. IHBB 10380
Subsystem of KBase model GCF_000949425.1, a genome-scale metabolic model of Paenibacillus sp. IHBB 10380. It holds 10 reactions and 16 genes.
The model file names no subsystems; reactions are grouped by the subsystem or pathway that their identifiers have in BiGG, VMH, KEGG or MetaCyc, so a group may be only a fragment of its pathway.

- ATP + Glucose-1-phosphate ⇌ PPi + ADPglucose in the cytosol. ATP:alpha-D-glucose-1-phosphate adenylyltransferase (EC 2.7.7.27), encoded by UB51_RS07545. KEGG R00948.
- Phosphate + TRHL ⇌ D-Glucose + beta-D-Glucose 1-phosphate in the cytosol. alpha,alpha-Trehalose:orthophosphate beta-D-glucosyltransferase (EC 2.4.1.64), encoded by UB51_RS05845 and UB51_RS06200 and UB51_RS23970. KEGG R06053.
- Phosphate + Maltose ⇌ D-Glucose + beta-D-Glucose 1-phosphate in the cytosol. Maltose:phosphate 1-beta-D-glucosyltransferase (EC 2.4.1.8), encoded by UB51_RS05845 and UB51_RS23970 and UB51_RS06200. KEGG R06040.
- H2O + Trehalose 6-phosphate ⇌ D-Glucose + D-glucose-6-phosphate in the cytosol. alpha,alpha-Trehalose-6-phosphate phosphoglucohydrolase (EC 3.2.1.122, 3.2.1.93), encoded by UB51_RS11785. KEGG R06113.
- H2O + Amylotriose ⇌ D-Glucose + Maltose in the cytosol. Maltodextrin glucosidase (maltotriose) (EC 2.4.1.8, 3.2.1.20), encoded by UB51_RS17395 and UB51_RS25705.
- H2O + Maltose → 2 D-Glucose in the cytosol. maltose glucohydrolase (EC 3.2.1.20), encoded by UB51_RS17395 and UB51_RS25705. KEGG R06084.
- beta-D-Glucose 1-phosphate ⇌ beta-D-Glucose 6-phosphate in the cytosol. beta-D-Glucose 1-phosphate 1,6-phosphomutase (EC 5.4.2.6), encoded by UB51_RS23975 and UB51_RS05850. KEGG R02728.
- H2O + CELB → 2 beta-D-Glucose in the cytosol. cellobiose glucohydrolase (EC 3.2.1.21), encoded by UB51_RS23085 and UB51_RS24885 and UB51_RS19135 and UB51_RS06445 and UB51_RS23160 and UB51_RS17575. KEGG R06092.
- CTP + Glucose-1-phosphate ⇌ PPi + CDP-glucose in the cytosol. CTP:alpha-D-glucose-1-phosphate cytidylyltransferase (EC 2.7.7.33), encoded by UB51_RS02710. KEGG R00956.
- H2O + CELB → 2 D-Glucose in the cytosol. cellobiose glucohydrolase (EC 3.2.1.21, 3.2.1.74), encoded by UB51_RS23085 and UB51_RS24885 and UB51_RS19135 and UB51_RS06445 and UB51_RS23160 and UB51_RS17575. KEGG R06104.